Lactobacillus reuteri strain 105p (Tjmoutinho/Lactobacillus): Galactose metabolism
Organism: Limosilactobacillus reuteri
15 reactions and 10 genes.
The model file names no subsystems; reactions are grouped by the subsystem or pathway that their identifiers have in BiGG, VMH, KEGG or MetaCyc, so a group may be only a fragment of its pathway.

1. UDPglucose 4-epimerase (rxn00214_c), EC 5.1.3.2
   UDP-glucose <=> UDP-galactose  (cytosol)
   Genes: 1598_._335_._peg_._509

2. UDP-D-galactopyranose furanomutase (rxn00358_c), EC 5.4.99.9
   UDP-galactose <=> UDP-D-galacto-1,4-furanose  (cytosol)
   Genes: 1598_._335_._peg_._1770

3. UTP:alpha-D-galactose-1-phosphate uridylyltransferase (rxn00355_c), EC 2.7.7.10
   UTP + D-Galactose 1-phosphate <=> PPi + UDP-galactose  (cytosol)
   Genes: 1598_._335_._peg_._149

4. D-Galactose 6-phosphate ketol-isomerase (rxn02318_c), EC 5.3.1.26
   6-Phospho-D-galactose <=> D-Tagatose 6-phosphate  (cytosol)
   Genes: 1598_._335_._peg_._1164

5. UTP:D-Tagatose 6-phosphate 1-phosphotransferase (rxn02316_c), EC 2.7.1.11
   UTP + D-Tagatose 6-phosphate <=> UDP + H+ + D-Tagatose 1,6-biphosphate  (cytosol)
   Genes: 1598_._335_._peg_._2111 or 1598_._335_._peg_._443

6. CTP:D-Tagatose 6-phosphate 1-phosphotransferase (rxn02315_c), EC 2.7.1.11
   CTP + D-Tagatose 6-phosphate <=> H+ + CDP + D-Tagatose 1,6-biphosphate  (cytosol)
   Genes: 1598_._335_._peg_._2111 or 1598_._335_._peg_._443

7. ATP:D-tagatose-6-phosphate 1-phosphotransferase (rxn02314_c), EC 2.7.1.11, 2.7.1.144, 2.7.1.56
   ATP + D-Tagatose 6-phosphate <=> ADP + H+ + D-Tagatose 1,6-biphosphate  (cytosol)
   Genes: (1598_._335_._peg_._2111 or 1598_._335_._peg_._443) or 1598_._335_._peg_._150

8. ITP:D-Tagatose 6-phosphate 1-phosphotransferase (rxn02317_c), EC 2.7.1.11
   ITP + D-Tagatose 6-phosphate <=> H+ + IDP + D-Tagatose 1,6-biphosphate  (cytosol)
   Genes: 1598_._335_._peg_._2111 or 1598_._335_._peg_._443

9. a-galactosidase (stachyose) (rxn02596_c), EC 3.2.1.22
   H2O + Stachyose => Galactose + Melitose  (cytosol)
   Genes: 1598_._335_._peg_._2158

10. melibiose galactohydrolase (rxn00817_c), EC 3.2.1.22
   H2O + Melibiose <=> D-Glucose + Galactose  (cytosol)
   Genes: 1598_._335_._peg_._2158

11. ATP:D-galactose 1-phosphotransferase (rxn00808_c), EC 2.7.1.6
   ATP + Galactose <=> ADP + H+ + D-Galactose 1-phosphate  (cytosol)
   Genes: 1598_._335_._peg_._150

12. Raffinose galactohydrolase (rxn00818_c), EC 3.2.1.22
   H2O + Melitose => Sucrose + Galactose  (cytosol)
   Genes: 1598_._335_._peg_._2158

13. sucrose glucohydrolase (rxn00575_c), EC 3.2.1.10, 3.2.1.20, 3.2.1.48
   H2O + Sucrose => D-Glucose + D-Fructose  (cytosol)
   Genes: 1598_._335_._peg_._1602

14. 2-dehydro-3-deoxy-D-galactonate-6-phosphate D-glyceraldehyde-3-phosphate-lyase (pyruvate-forming) (rxn00783_c), EC 4.1.2.21, 4.1.2.55
   2-Dehydro-3-deoxy-D-galactonate 6-phosphate <=> Pyruvate + Glyceraldehyde3-phosphate  (cytosol)
   Genes: 1598_._335_._peg_._453

15. rxn03838 (rxn03838_c), EC 3.2.1.22
   H2O + Manninotriose => Galactose + Melibiose  (cytosol)
   Genes: 1598_._335_._peg_._2158

Genes: 1598_._335_._peg_._2111, 1598_._335_._peg_._443, 1598_._335_._peg_._150, 1598_._335_._peg_._509, 1598_._335_._peg_._1602, 1598_._335_._peg_._1770, 1598_._335_._peg_._1164, 1598_._335_._peg_._2158, 1598_._335_._peg_._149, 1598_._335_._peg_._453